One subsystem of KBase model GCF_000612685.1, a genome-scale metabolic model of Castellaniella defragrans 65Phen: 13 reactions and 15 genes.
The model file names no subsystems; reactions are grouped by the subsystem or pathway that their identifiers have in BiGG, VMH, KEGG or MetaCyc, so a group may be only a fragment of its pathway.

reaction | equation | compartment | EC | gene rule | PMID
ATP:2-dehydro-3-deoxy-D-gluconate 6-phosphotransferase | ATP + 2-keto-3-deoxygluconate ⇌ ADP + H+ + 2-Keto-3-deoxy-6-phosphogluconate | cytosol | 2.7.1.178, 2.7.1.45 | BN940_RS04940 | -
2-dehydro-3-deoxy-D-gluconate-6-phosphate D-glyceraldehyde-3-phosphate-lyase | 2-Keto-3-deoxy-6-phosphogluconate ⇌ Pyruvate + Glyceraldehyde3-phosphate | cytosol | 4.1.2.-, 4.1.2.14 | BN940_RS04950 | -
sedoheptulose-7-phosphate:D-glyceraldehyde-3-phosphate glyceronetransferase | Glyceraldehyde3-phosphate + Sedoheptulose7-phosphate ⇌ D-fructose-6-phosphate + D-Erythrose4-phosphate | cytosol | 2.2.1.2 | BN940_RS04245 and BN940_RS13035 | -
Sedoheptulose-7-phosphate:D-glyceraldehyde-3-phosphate glycolaldehyde transferase | Glyceraldehyde3-phosphate + Sedoheptulose7-phosphate ⇌ ribose-5-phosphate + D-Xylulose5-phosphate | cytosol | 2.2.1.1 | BN940_RS14770 | -
D-ribose-5-phosphate aldose-ketose-isomerase | ribose-5-phosphate ⇌ D-Ribulose5-phosphate | cytosol | 5.3.1.6 | BN940_RS11930 | -
D-Ribulose-5-phosphate 3-epimerase | D-Ribulose5-phosphate ⇌ D-Xylulose5-phosphate | cytosol | 5.1.3.1 | BN940_RS16715 | -
ATP:D-ribose-5-phosphate diphosphotransferase | ATP + ribose-5-phosphate ⇌ AMP + H+ + PRPP | cytosol | 2.7.6.1 | BN940_RS15780 | -
D-Gluconate:(acceptor) 2-oxidoreductase | FAD + H+ + GLCN ⇌ 2-Dehydro-D-gluconate + FADH2 | cytosol | 1.1.99.3 | BN940_RS06545 or BN940_RS06550 | -
ATP:D-Gluconate 6-phosphotransferase | ATP + GLCN ⇌ ADP + H+ + 6-Phospho-D-gluconate | cytosol | 2.7.1.12 | BN940_RS01340 | -
6-Phospho-D-gluconate hydro-lyase(2-dehydro-3-deoxy-6-phospho-D-gluconate-forming) | 6-Phospho-D-gluconate → H2O + 2-Keto-3-deoxy-6-phosphogluconate | cytosol | 4.2.1.12 | BN940_RS04890 | -
6-Phospho-D-gluconate:NADP+ 2-oxidoreductase (decarboxylating) | NADP + 6-Phospho-D-gluconate → NADPH + CO2 + D-Ribulose5-phosphate | cytosol | 1.1.1.351, 1.1.1.44 | BN940_RS04600 | -
beta-D-Glucose-6-phosphate:NADP+ 1-oxoreductase | NADP + beta-D-Glucose 6-phosphate ⇌ NADPH + H+ + 6-phospho-D-glucono-1-5-lactone | cytosol | 1.1.1.49 | BN940_RS04905 | -
6-Phospho-D-glucono-1,5-lactone lactonohydrolase | H2O + 6-phospho-D-glucono-1-5-lactone → H+ + 6-Phospho-D-gluconate | cytosol | 3.1.1.31 | BN940_RS04895 | -

Genes: BN940_RS04950, BN940_RS11930, BN940_RS04890, BN940_RS04940, BN940_RS16715, BN940_RS04895, BN940_RS04245, BN940_RS13035, BN940_RS15780, BN940_RS04600, BN940_RS06545, BN940_RS06550, BN940_RS14770, BN940_RS01340, BN940_RS04905

Subsystem: Pentose phosphate pathway